Cardiolipin Biosynthesis CL(i-13:0/20:0/20:0/25:0) (PW247942)

Organism: Homo sapiens
Category: Metabolic

Reactions among these elements:
1. Dihydroxyacetone phosphate + NADH => Glycerol 3-phosphate + NAD; enzyme: Glycerol-3-phosphate dehydrogenase [NAD(+)], cytoplasmic (GPD1)
2. Isotridecanoyl-CoA + Glycerol 3-phosphate => Coenzyme A + LysoPA(i-13:0/0:0); enzyme: Glycerol-3-phosphate acyltransferase (GPAM)

Proteins:
Glycerol-3-phosphate dehydrogenase [NAD(+)], cytoplasmic (GPD1, P21695); 1-Acyl-sn-glycerol-3-phosphate acyltransferase epsilon (AGPAT5, Q9NUQ2); Phosphatidate cytidylyltransferase 2 (CDS2, O95674); CDP-diacylglycerol--glycerol-3-phosphate 3-phosphatidyltransferase, mitochondrial (PGS1, Q32NB8); Phosphatidylglycerophosphatase and protein-tyrosine phosphatase 1 (PTPMT1, Q8WUK0); Cardiolipin synthase (CRLS1, Q9UJA2); Glycerol-3-phosphate acyltransferase

Genes in the diagram:
GPAM

Metabolites:
CDP-DG(20:0/25:0); Coenzyme A; Cytidine monophosphate; Cytidine triphosphate; Dihydroxyacetone phosphate; Eicosanoyl-CoA; Glycerol 3-phosphate; Hydrogen Ion; Isotridecanoyl-CoA; LysoPA(i-13:0/0:0); NAD; NADH; PG(16:0/16:0); Phosphate; Pyrophosphate; Water

Summary:
Cardiolipin (CL) is an important component of the inner mitochondrial membrane where it constitutes about 20% of the total lipid composition. It is essential for the optimal function of numerous enzymes that are involved in mitochondrial energy metabolism (Wikipedia). Cardiolipin biosynthesis occurs mainly in the mitochondria, but there also exists an alternative synthesis route for CDP-diacylglycerol that takes place in the endoplasmic reticulum. This second route may supplement this pathway. All membrane-localized enzymes are coloured dark green in the image. First, dihydroxyacetone phosphate (or glycerone phosphate) from glycolysis is used by the cytosolic enzyme glycerol-3-phosphate dehydrogenase [NAD(+)] to synthesize sn-glycerol 3-phosphate. Second, the mitochondrial outer membrane enzyme glycerol-3-phosphate acyltransferase esterifies an acyl-group to the sn-1 position of sn-glycerol 3-phosphate to form 1-acyl-sn-glycerol 3-phosphate (lysophosphatidic acid or LPA). Third, the enzyme 1-acyl-sn-glycerol-3-phosphate acyltransferase converts LPA into phosphatidic acid (PA or 1,2-diacyl-sn-glycerol 3-phosphate) by esterifying an acyl-group to the sn-2 position of the glycerol backbone. PA is then transferred to the inner mitochondrial membrane to continue cardiolipin synthesis. Fourth, magnesium-dependent phosphatidate cytidylyltransferase catalyzes the conversion of PA into CDP-diacylglycerol. Fifth, CDP-diacylglycerol--glycerol-3-phosphate 3-phosphatidyltransferase synthesizes phosphatidylglycerophosphate (PGP). Sixth, phosphatidylglycerophosphatase and protein-tyrosine phosphatase dephosphorylates PGP to form phosphatidylglycerol (PG). Last, cardiolipin synthase catalyzes the synthesis of cardiolipin by transferring a phosphatidyl group from a second CDP-diacylglycerol to PG. It requires a divalent metal cation cofactor.

References:
PMID 16678169, PMID 21173190, PMID 22409430, PMID 16460752